A KEGG organism pathway
Organism: Enterobacter bugandensis (Prokaryotes > Bacteria > Enterobacteria > Enterobacter)
The steps and any description are KEGG's general ones. This genome's genes are matched to them by orthology.

[Reaction sequence 1]
(1) Pyruvate => (S)-2-Acetolactate. (S)-2-Acetolactate + CO2 <=> 2 Pyruvate (R00226, EC 2.2.1.6). Catalysed by acetolactate synthase I/II/III large subunit: alsS (FAI37_00890), ilvI (FAI37_03035), ilvB (FAI37_06490), FAI37_07495, FAI37_10715; acetolactate synthase I/III small subunit: ilvN (FAI37_03030), ilvN (FAI37_06485); acetolactate synthase II small subunit: ilvM (FAI37_07500).
(2) (S)-2-Acetolactate <=> 3-Hydroxy-3-methyl-2-oxobutanoic acid (R05071, EC 1.1.1.86). Catalysed by ketol-acid reductoisomerase: ilvC (FAI37_07525).
(3) 3-Hydroxy-3-methyl-2-oxobutanoic acid => (R)-2,3-Dihydroxy-3-methylbutanoate. (R)-2,3-Dihydroxy-3-methylbutanoate + NADP+ <=> 3-Hydroxy-3-methyl-2-oxobutanoic acid + NADPH + H+ (R04440, EC 1.1.1.86). Catalysed by ketol-acid reductoisomerase: ilvC.
  Alternative to steps 2-3: (S)-2-Acetolactate => (R)-2,3-Dihydroxy-3-methylbutanoate. (R)-2,3-Dihydroxy-3-methylbutanoate + NADP+ <=> (S)-2-Acetolactate + NADPH + H+ (R04439, EC 1.1.1.86). Catalysed by ketol-acid reductoisomerase: ilvC.
(4) (R)-2,3-Dihydroxy-3-methylbutanoate => 3-Methyl-2-oxobutanoic acid. (R)-2,3-Dihydroxy-3-methylbutanoate <=> 3-Methyl-2-oxobutanoic acid + H2O (R04441, EC 4.2.1.9). Catalysed by dihydroxy-acid dehydratase: ilvD (FAI37_07510).
(5) 3-Methyl-2-oxobutanoic acid <=> L-Valine. L-Valine + 2-Oxoglutarate <=> 3-Methyl-2-oxobutanoic acid + L-Glutamate (R01214, EC 2.6.1.42). Catalysed by branched-chain amino acid aminotransferase: ilvE (FAI37_07505).
(6) New starting compound: 2-Oxobutanoate => (S)-2-Aceto-2-hydroxybutanoate. Pyruvate + 2-Oxobutanoate <=> (S)-2-Aceto-2-hydroxybutanoate + CO2 (R08648, EC 2.2.1.6). Catalysed by acetolactate synthase I/II/III large subunit: alsS, ilvI, ilvB, FAI37_07495, FAI37_10715; acetolactate synthase I/III small subunit: ilvN; acetolactate synthase II small subunit: ilvM.
(7) (S)-2-Aceto-2-hydroxybutanoate <=> (R)-3-Hydroxy-3-methyl-2-oxopentanoate (R05069, EC 1.1.1.86). Catalysed by ketol-acid reductoisomerase: ilvC.
(8) (R)-3-Hydroxy-3-methyl-2-oxopentanoate => (R)-2,3-Dihydroxy-3-methylpentanoate. (R)-2,3-Dihydroxy-3-methylpentanoate + NADP+ <=> (R)-3-Hydroxy-3-methyl-2-oxopentanoate + NADPH + H+ (R05068, EC 1.1.1.86). Catalysed by ketol-acid reductoisomerase: ilvC.
(9) (R)-2,3-Dihydroxy-3-methylpentanoate => (S)-3-Methyl-2-oxopentanoic acid. (R)-2,3-Dihydroxy-3-methylpentanoate <=> (S)-3-Methyl-2-oxopentanoic acid + H2O (R05070, EC 4.2.1.9). Catalysed by dihydroxy-acid dehydratase: ilvD.
(10) (S)-3-Methyl-2-oxopentanoic acid <=> L-Isoleucine. L-Isoleucine + 2-Oxoglutarate <=> (S)-3-Methyl-2-oxopentanoic acid + L-Glutamate (R02199, EC 2.6.1.42). Catalysed by branched-chain amino acid aminotransferase: ilvE.

[Reaction sequence 2]
(1) L-Aspartate => 4-Phospho-L-aspartate. ATP + L-Aspartate <=> ADP + 4-Phospho-L-aspartate (R00480, EC 2.7.2.4). Catalysed by aspartate kinase: lysC (FAI37_05355); bifunctional aspartokinase / homoserine dehydrogenase 1: thrA (FAI37_03315); bifunctional aspartokinase / homoserine dehydrogenase 2: FAI37_07350.
(2) 4-Phospho-L-aspartate => L-Aspartate 4-semialdehyde. L-Aspartate 4-semialdehyde + Orthophosphate + NADP+ <=> 4-Phospho-L-aspartate + NADPH + H+ (R02291, EC 1.2.1.11). Catalysed by aspartate-semialdehyde dehydrogenase: asd (FAI37_08280).
(3) L-Aspartate 4-semialdehyde => (2S,4S)-4-Hydroxy-2,3,4,5-tetrahydrodipicolinate. L-Aspartate 4-semialdehyde + Pyruvate <=> (2S,4S)-4-Hydroxy-2,3,4,5-tetrahydrodipicolinate + H2O (R10147, EC 4.3.3.7). Catalysed by 4-hydroxy-tetrahydrodipicolinate synthase: dapA (FAI37_12850), FAI37_18845.
(4) (2S,4S)-4-Hydroxy-2,3,4,5-tetrahydrodipicolinate => 2,3,4,5-Tetrahydrodipicolinate. 2,3,4,5-Tetrahydrodipicolinate + NAD+ + H2O <=> (2S,4S)-4-Hydroxy-2,3,4,5-tetrahydrodipicolinate + NADH + H+ (R04198, EC 1.17.1.8). Catalysed by 4-hydroxy-tetrahydrodipicolinate reductase: dapB (FAI37_03210). Alternatively: 2,3,4,5-Tetrahydrodipicolinate + NADP+ + H2O <=> (2S,4S)-4-Hydroxy-2,3,4,5-tetrahydrodipicolinate + NADPH + H+ (R04199, EC 1.17.1.8). Catalysed by 4-hydroxy-tetrahydrodipicolinate reductase: dapB.
(5) 2,3,4,5-Tetrahydrodipicolinate => N-Succinyl-2-L-amino-6-oxoheptanedioate. Succinyl-CoA + 2,3,4,5-Tetrahydrodipicolinate + H2O <=> CoA + N-Succinyl-2-L-amino-6-oxoheptanedioate (R04365, EC 2.3.1.117). Catalysed by 2,3,4,5-tetrahydropyridine-2,6-dicarboxylate N-succinyltransferase: dapD (FAI37_02565).
(6) N-Succinyl-2-L-amino-6-oxoheptanedioate => N-Succinyl-LL-2,6-diaminoheptanedioate. N-Succinyl-LL-2,6-diaminoheptanedioate + 2-Oxoglutarate <=> N-Succinyl-2-L-amino-6-oxoheptanedioate + L-Glutamate (R04475, EC 2.6.1.17). Catalysed by acetylornithine/N-succinyldiaminopimelate aminotransferase: FAI37_08545.
(7) N-Succinyl-LL-2,6-diaminoheptanedioate => LL-2,6-Diaminoheptanedioate. N-Succinyl-LL-2,6-diaminoheptanedioate + H2O <=> Succinate + LL-2,6-Diaminoheptanedioate (R02734, EC 3.5.1.18). Catalysed by succinyl-diaminopimelate desuccinylase: dapE (FAI37_12885).
(8) LL-2,6-Diaminoheptanedioate <=> meso-2,6-Diaminoheptanedioate (R02735, EC 5.1.1.7). Catalysed by diaminopimelate epimerase: dapF (FAI37_07680).
(9) meso-2,6-Diaminoheptanedioate => L-Lysine. meso-2,6-Diaminoheptanedioate <=> L-Lysine + CO2 (R00451, EC 4.1.1.20). Catalysed by diaminopimelate decarboxylase: lysA (FAI37_11020).

[Reaction sequence 3 (genes listed for only part of it)]
(1) L-Aspartate => 4-Phospho-L-aspartate. Reaction R00480 (lysC, thrA, FAI37_07350), as in step 1 of reaction sequence 2.
(2) 4-Phospho-L-aspartate => L-Aspartate 4-semialdehyde. Reaction R02291 (asd), as in step 2 of reaction sequence 2.
(3) L-Aspartate 4-semialdehyde => L-Homoserine. L-Homoserine + NAD+ <=> L-Aspartate 4-semialdehyde + NADH + H+ (R01773, EC 1.1.1.3). Catalysed by bifunctional aspartokinase / homoserine dehydrogenase 1: thrA; bifunctional aspartokinase / homoserine dehydrogenase 2: FAI37_07350. Alternatively: L-Homoserine + NADP+ <=> L-Aspartate 4-semialdehyde + NADPH + H+ (R01775, EC 1.1.1.3). Catalysed by bifunctional aspartokinase / homoserine dehydrogenase 1: thrA; bifunctional aspartokinase / homoserine dehydrogenase 2: FAI37_07350.
(4) L-Homoserine => O-Succinyl-L-homoserine. Succinyl-CoA + L-Homoserine <=> CoA + O-Succinyl-L-homoserine (R01777, EC 2.3.1.46). Catalysed by homoserine O-succinyltransferase/O-acetyltransferase: metA (FAI37_05420).
(5) O-Succinyl-L-homoserine => L-Cystathionine. O-Succinyl-L-homoserine + L-Cysteine <=> L-Cystathionine + Succinate (R03260, EC 2.5.1.48). Catalysed by cystathionine gamma-synthase: metB (FAI37_07345).
(6) From the product of step 3: L-Homoserine => O-Phospho-L-homoserine. ATP + L-Homoserine <=> ADP + O-Phospho-L-homoserine (R01771, EC 2.7.1.39). Catalysed by homoserine kinase: thrB (FAI37_03310).
(7) O-Phospho-L-homoserine => L-Cystathionine. Reaction R13363. No gene is listed for this step.
(8) L-Cystathionine => L-Homocysteine. L-Cystathionine + H2O <=> L-Homocysteine + Ammonia + Pyruvate (R01286, EC 4.4.1.13). Catalysed by cysteine-S-conjugate beta-lyase: metC (FAI37_10290); cysteine-S-conjugate beta-lyase: FAI37_19520.
(9) L-Homocysteine => L-Methionine. 5-Methyltetrahydrofolate + L-Homocysteine <=> Tetrahydrofolate + L-Methionine (R00946, EC 2.1.1.13). Catalysed by 5-methyltetrahydrofolate--homocysteine methyltransferase: metH (FAI37_05390). Alternatively: 5-Methyltetrahydropteroyltri-L-glutamate + L-Homocysteine <=> Tetrahydropteroyltri-L-glutamate + L-Methionine (R04405, EC 2.1.1.14). Catalysed by 5-methyltetrahydropteroyltriglutamate--homocysteine methyltransferase: metE (FAI37_07765), FAI37_18710.

[Reaction sequence 4]
(1) 5-Phospho-alpha-D-ribose 1-diphosphate => 1-(5-Phospho-D-ribosyl)-ATP. 1-(5-Phospho-D-ribosyl)-ATP + Diphosphate <=> ATP + 5-Phospho-alpha-D-ribose 1-diphosphate (R01071, EC 2.4.2.17). Catalysed by ATP phosphoribosyltransferase: hisG (FAI37_14645).
(2) 1-(5-Phospho-D-ribosyl)-ATP => Phosphoribosyl-AMP. 1-(5-Phospho-D-ribosyl)-ATP + H2O <=> Phosphoribosyl-AMP + Diphosphate (R04035, EC 3.6.1.31). Catalysed by phosphoribosyl-AMP cyclohydrolase / phosphoribosyl-ATP pyrophosphohydrolase: FAI37_14610.
(3) Phosphoribosyl-AMP => 5-(5-Phospho-D-ribosylaminoformimino)-1-(5-phosphoribosyl)-imidazole-4-carboxamide. Phosphoribosyl-AMP + H2O <=> 5-(5-Phospho-D-ribosylaminoformimino)-1-(5-phosphoribosyl)-imidazole-4-carboxamide (R04037, EC 3.5.4.19). Catalysed by phosphoribosyl-AMP cyclohydrolase / phosphoribosyl-ATP pyrophosphohydrolase: FAI37_14610.
(4) 5-(5-Phospho-D-ribosylaminoformimino)-1-(5-phosphoribosyl)-imidazole-4-carboxamide <=> N-(5'-Phospho-D-1'-ribulosylformimino)-5-amino-1-(5''-phospho-D-ribosyl)-4-imidazolecarboxamide (R04640, EC 5.3.1.16). Catalysed by phosphoribosylformimino-5-aminoimidazole carboxamide ribotide isomerase: hisA (FAI37_14620).
(5) N-(5'-Phospho-D-1'-ribulosylformimino)-5-amino-1-(5''-phospho-D-ribosyl)-4-imidazolecarboxamide => D-erythro-1-(Imidazol-4-yl)glycerol 3-phosphate. N-(5'-Phospho-D-1'-ribulosylformimino)-5-amino-1-(5''-phospho-D-ribosyl)-4-imidazolecarboxamide + L-Glutamine <=> D-erythro-1-(Imidazol-4-yl)glycerol 3-phosphate + 1-(5'-Phosphoribosyl)-5-amino-4-imidazolecarboxamide + L-Glutamate (R04558, EC 4.3.2.10). Catalysed by imidazole glycerol-phosphate synthase subunit HisF: hisF (FAI37_14615); imidazole glycerol-phosphate synthase subunit HisH: hisH (FAI37_14625).
(6) D-erythro-1-(Imidazol-4-yl)glycerol 3-phosphate => 3-(Imidazol-4-yl)-2-oxopropyl phosphate. D-erythro-1-(Imidazol-4-yl)glycerol 3-phosphate <=> 3-(Imidazol-4-yl)-2-oxopropyl phosphate + H2O (R03457, EC 4.2.1.19). Catalysed by imidazoleglycerol-phosphate dehydratase / histidinol-phosphatase: hisB (FAI37_14630).
(7) 3-(Imidazol-4-yl)-2-oxopropyl phosphate => L-Histidinol phosphate. L-Histidinol phosphate + 2-Oxoglutarate <=> 3-(Imidazol-4-yl)-2-oxopropyl phosphate + L-Glutamate (R03243, EC 2.6.1.9). Catalysed by histidinol-phosphate aminotransferase: hisC (FAI37_14635).
(8) L-Histidinol phosphate => L-Histidinol. L-Histidinol phosphate + H2O <=> L-Histidinol + Orthophosphate (R03013, EC 3.1.3.15). Catalysed by imidazoleglycerol-phosphate dehydratase / histidinol-phosphatase: hisB.
(9) L-Histidinol => L-Histidinal. L-Histidinol + NAD+ <=> L-Histidinal + NADH + H+ (R03012, EC 1.1.1.23). Catalysed by histidinol dehydrogenase: hisD (FAI37_14640).
(10) L-Histidinal => L-Histidine. L-Histidinal + H2O + NAD+ <=> L-Histidine + NADH + H+ (R01163, EC 1.1.1.23). Catalysed by histidinol dehydrogenase: hisD.

[Reaction sequence 5]
(1) Phosphoenolpyruvate + D-Erythrose 4-phosphate => 2-Dehydro-3-deoxy-D-arabino-heptonate 7-phosphate. Phosphoenolpyruvate + D-Erythrose 4-phosphate + H2O <=> 2-Dehydro-3-deoxy-D-arabino-heptonate 7-phosphate + Orthophosphate (R01826, EC 2.5.1.54). Catalysed by 3-deoxy-7-phosphoheptulonate synthase: aroG (FAI37_00020), aroF (FAI37_12200), aroH (FAI37_20055).
(2) 2-Dehydro-3-deoxy-D-arabino-heptonate 7-phosphate => 3-Dehydroquinate. 2-Dehydro-3-deoxy-D-arabino-heptonate 7-phosphate <=> 3-Dehydroquinate + Orthophosphate (R03083, EC 4.2.3.4). Catalysed by 3-dehydroquinate synthase: aroB (FAI37_08475).
(3) 3-Dehydroquinate => 3-Dehydroshikimate. 3-Dehydroquinate <=> 3-Dehydroshikimate + H2O (R03084, EC 4.2.1.10). Catalysed by 3-dehydroquinate dehydratase II: aroQ (FAI37_09005).
(4) 3-Dehydroshikimate => Shikimate. Shikimate + NADP+ <=> 3-Dehydroshikimate + NADPH + H+ (R02413, EC 1.1.1.25). Catalysed by shikimate dehydrogenase: aroE (FAI37_08870).
(5) Shikimate => Shikimate 3-phosphate. ATP + Shikimate <=> ADP + Shikimate 3-phosphate (R02412, EC 2.7.1.71). Catalysed by shikimate kinase: aroL (FAI37_01805), aroK (FAI37_08470).
(6) Shikimate 3-phosphate => 5-O-(1-Carboxyvinyl)-3-phosphoshikimate. Phosphoenolpyruvate + Shikimate 3-phosphate <=> Orthophosphate + 5-O-(1-Carboxyvinyl)-3-phosphoshikimate (R03460, EC 2.5.1.19). Catalysed by 3-phosphoshikimate 1-carboxyvinyltransferase: aroA (FAI37_21970).
(7) 5-O-(1-Carboxyvinyl)-3-phosphoshikimate => Chorismate. 5-O-(1-Carboxyvinyl)-3-phosphoshikimate <=> Chorismate + Orthophosphate (R01714, EC 4.2.3.5). Catalysed by chorismate synthase: aroC (FAI37_13390).

[Reaction sequence 6]
(1) Chorismate => Anthranilate. Chorismate + Ammonia <=> Anthranilate + Pyruvate + H2O (R00985, EC 4.1.3.27). Catalysed by anthranilate synthase component I: FAI37_16630; anthranilate synthase/phosphoribosyltransferase: trpD (FAI37_16625). Alternatively: Chorismate + L-Glutamine <=> Anthranilate + Pyruvate + L-Glutamate (R00986, EC 4.1.3.27). Catalysed by anthranilate synthase component I: FAI37_16630; anthranilate synthase/phosphoribosyltransferase: trpD.
(2) Anthranilate => N-(5-Phospho-D-ribosyl)anthranilate. N-(5-Phospho-D-ribosyl)anthranilate + Diphosphate <=> Anthranilate + 5-Phospho-alpha-D-ribose 1-diphosphate (R01073, EC 2.4.2.18). Catalysed by anthranilate synthase/phosphoribosyltransferase: trpD.
(3) N-(5-Phospho-D-ribosyl)anthranilate <=> 1-(2-Carboxyphenylamino)-1-deoxy-D-ribulose 5-phosphate (R03509, EC 5.3.1.24). Catalysed by indole-3-glycerol phosphate synthase / phosphoribosylanthranilate isomerase: trpCF (FAI37_16620).
(4) 1-(2-Carboxyphenylamino)-1-deoxy-D-ribulose 5-phosphate => Indoleglycerol phosphate. 1-(2-Carboxyphenylamino)-1-deoxy-D-ribulose 5-phosphate <=> Indoleglycerol phosphate + CO2 + H2O (R03508, EC 4.1.1.48). Catalysed by indole-3-glycerol phosphate synthase / phosphoribosylanthranilate isomerase: trpCF.
(5) Indoleglycerol phosphate => L-Tryptophan. L-Serine + Indoleglycerol phosphate <=> L-Tryptophan + D-Glyceraldehyde 3-phosphate + H2O (R02722, EC 4.2.1.20). Catalysed by tryptophan synthase alpha chain: trpA (FAI37_16610); tryptophan synthase beta chain: trpB (FAI37_16615).

[Reaction sequence 7]
(1) Glycerone phosphate <=> D-Glyceraldehyde 3-phosphate. D-Glyceraldehyde 3-phosphate <=> Glycerone phosphate (R01015, EC 5.3.1.1). Catalysed by triosephosphate isomerase (TIM): tpiA (FAI37_07250).
(2) D-Glyceraldehyde 3-phosphate <=> 3-Phospho-D-glyceroyl phosphate. D-Glyceraldehyde 3-phosphate + Orthophosphate + NAD+ <=> 3-Phospho-D-glyceroyl phosphate + NADH + H+ (R01061, EC 1.2.1.12). Catalysed by glyceraldehyde 3-phosphate dehydrogenase (phosphorylating): gap (FAI37_16040), gap (FAI37_18640), gapA (FAI37_20435).
(3) 3-Phospho-D-glyceroyl phosphate <=> 3-Phospho-D-glycerate. ATP + 3-Phospho-D-glycerate <=> ADP + 3-Phospho-D-glyceroyl phosphate (R01512, EC 2.7.2.3). Catalysed by phosphoglycerate kinase: FAI37_10745.
(4) 3-Phospho-D-glycerate <=> 2-Phospho-D-glycerate. 2-Phospho-D-glycerate <=> 3-Phospho-D-glycerate (R01518, EC 5.4.2.11, 5.4.2.12). Catalysed by 2,3-bisphosphoglycerate-dependent phosphoglycerate mutase: gpmA (FAI37_00015); 2,3-bisphosphoglycerate-independent phosphoglycerate mutase: gpmM (FAI37_05990); 2,3-bisphosphoglycerate-dependent phosphoglycerate mutase: gpmB (FAI37_03365).
(5) 2-Phospho-D-glycerate <=> Phosphoenolpyruvate. 2-Phospho-D-glycerate <=> Phosphoenolpyruvate + H2O (R00658, EC 4.2.1.11). Catalysed by enolase 1/2/3: FAI37_11280.
(6) Phosphoenolpyruvate => Pyruvate. ATP + Pyruvate <=> ADP + Phosphoenolpyruvate (R00200, EC 2.7.1.40). Catalysed by pyruvate kinase: pyk (FAI37_15545), pykF (FAI37_19845).

[Reaction sequence 8]
(1) L-Glutamate => N-Acetyl-L-glutamate. Acetyl-CoA + L-Glutamate <=> CoA + N-Acetyl-L-glutamate (R00259, EC 2.3.1.1). Catalysed by amino-acid N-acetyltransferase: FAI37_11125.
(2) N-Acetyl-L-glutamate => N-Acetyl-L-glutamate 5-phosphate. ATP + N-Acetyl-L-glutamate <=> ADP + N-Acetyl-L-glutamate 5-phosphate (R02649, EC 2.7.2.8). Catalysed by acetylglutamate kinase: argB (FAI37_07395).
(3) N-Acetyl-L-glutamate 5-phosphate => N-Acetyl-L-glutamate 5-semialdehyde. N-Acetyl-L-glutamate 5-semialdehyde + Orthophosphate + NADP+ <=> N-Acetyl-L-glutamate 5-phosphate + NADPH + H+ (R03443, EC 1.2.1.38). Catalysed by N-acetyl-gamma-glutamyl-phosphate reductase: argC (FAI37_07390).
(4) N-Acetyl-L-glutamate 5-semialdehyde => N-Acetylornithine. N-Acetylornithine + 2-Oxoglutarate <=> N-Acetyl-L-glutamate 5-semialdehyde + L-Glutamate (R02283, EC 2.6.1.11). Catalysed by acetylornithine/N-succinyldiaminopimelate aminotransferase: FAI37_08545.
(5) N-Acetylornithine => L-Ornithine. N-Acetylornithine + H2O <=> Acetate + L-Ornithine (R00669, EC 3.5.1.16). Catalysed by acetylornithine deacetylase: argE (FAI37_07385).

[Reaction sequence 9]
(1) D-Fructose 6-phosphate + D-Glyceraldehyde 3-phosphate <=> D-Erythrose 4-phosphate + D-Xylulose 5-phosphate (R01067, EC 2.2.1.1). Catalysed by transketolase: tkt (FAI37_10735), FAI37_11875, FAI37_11880, tkt (FAI37_12920), FAI37_13565, FAI37_13570.
(2) D-Erythrose 4-phosphate + D-Fructose 6-phosphate <=> Sedoheptulose 7-phosphate + D-Glyceraldehyde 3-phosphate. Sedoheptulose 7-phosphate + D-Glyceraldehyde 3-phosphate <=> D-Erythrose 4-phosphate + D-Fructose 6-phosphate (R08575, EC 2.2.1.2). Catalysed by transaldolase: tal (FAI37_03285), tal (FAI37_12925).
(3) Sedoheptulose 7-phosphate + D-Glyceraldehyde 3-phosphate <=> D-Ribose 5-phosphate + D-Xylulose 5-phosphate (R01641, EC 2.2.1.1). Catalysed by transketolase: tkt, FAI37_11875, FAI37_11880, FAI37_13565, FAI37_13570.
(4) D-Xylulose 5-phosphate <=> D-Ribulose 5-phosphate. D-Ribulose 5-phosphate <=> D-Xylulose 5-phosphate (R01529, EC 5.1.3.1). Catalysed by ribulose-phosphate 3-epimerase: FAI37_08490.
(5) D-Ribulose 5-phosphate <=> D-Ribose 5-phosphate. D-Ribose 5-phosphate <=> D-Ribulose 5-phosphate (R01056, EC 5.3.1.6). Catalysed by ribose 5-phosphate isomerase A: rpiA (FAI37_10775).

[Reaction sequence 10]
(1) 3-Phospho-D-glycerate <=> 3-Phosphonooxypyruvate. 3-Phospho-D-glycerate + NAD+ <=> 3-Phosphonooxypyruvate + NADH + H+ (R01513, EC 1.1.1.95). Catalysed by D-3-phosphoglycerate dehydrogenase / 2-oxoglutarate reductase: serA (FAI37_10785).
(2) 3-Phosphonooxypyruvate <=> O-Phospho-L-serine. O-Phospho-L-serine + 2-Oxoglutarate <=> 3-Phosphonooxypyruvate + L-Glutamate (R04173, EC 2.6.1.52). Catalysed by phosphoserine aminotransferase: serC (FAI37_21975).
(3) O-Phospho-L-serine => L-Serine. O-Phospho-L-serine + H2O <=> L-Serine + Orthophosphate (R00582, EC 3.1.3.3). Catalysed by phosphoserine phosphatase: FAI37_03410.

[Reaction sequence 11]
(1) Chorismate <=> Prephenate (R01715, EC 5.4.99.5). Catalysed by chorismate mutase / prephenate dehydratase: pheA (FAI37_12215); chorismate mutase / prephenate dehydrogenase: tyrA (FAI37_12205).
(2) Prephenate => Phenylpyruvate. Prephenate <=> Phenylpyruvate + H2O + CO2 (R01373, EC 4.2.1.51). Catalysed by chorismate mutase / prephenate dehydratase: pheA.
(3) Phenylpyruvate => L-Phenylalanine. L-Phenylalanine + 2-Oxoglutarate <=> Phenylpyruvate + L-Glutamate (R00694, EC 2.6.1.1, 2.6.1.57, 2.6.1.9). Catalysed by aspartate aminotransferase: FAI37_21875; histidinol-phosphate aminotransferase: hisC; aromatic-amino-acid transaminase: FAI37_05030.

[Reaction sequence 12]
(1) Chorismate => Prephenate. Reaction R01715 (pheA, tyrA), as in step 1 of reaction sequence 11.
(2) Prephenate => 3-(4-Hydroxyphenyl)pyruvate. Prephenate + NAD+ <=> 3-(4-Hydroxyphenyl)pyruvate + CO2 + NADH + H+ (R01728, EC 1.3.1.12). Catalysed by chorismate mutase / prephenate dehydrogenase: tyrA.
(3) 3-(4-Hydroxyphenyl)pyruvate => L-Tyrosine. L-Tyrosine + 2-Oxoglutarate <=> 3-(4-Hydroxyphenyl)pyruvate + L-Glutamate (R00734, EC 2.6.1.1, 2.6.1.57, 2.6.1.9). Catalysed by aspartate aminotransferase: FAI37_21875; histidinol-phosphate aminotransferase: hisC; aromatic-amino-acid transaminase: FAI37_05030.

[Reaction sequence 13]
(1) Oxaloacetate + Acetyl-CoA => Citrate. Citrate + CoA <=> Acetyl-CoA + H2O + Oxaloacetate (R00351, EC 2.3.3.1). Catalysed by citrate synthase: FAI37_00185.
(2) Citrate => Isocitrate. Citrate <=> cis-Aconitate + H2O (R01325, EC 4.2.1.3). Catalysed by aconitate hydratase: acnA (FAI37_16705); aconitate hydratase 2 / 2-methylisocitrate dehydratase: acnB (FAI37_02825). Then: Isocitrate <=> cis-Aconitate + H2O (R01900, EC 4.2.1.3). Catalysed by aconitate hydratase: acnA; aconitate hydratase 2 / 2-methylisocitrate dehydratase: acnB. Alternatively: Citrate <=> Isocitrate (R01324, EC 4.2.1.3). Catalysed by aconitate hydratase: acnA; aconitate hydratase 2 / 2-methylisocitrate dehydratase: acnB.
(3) Isocitrate => 2-Oxoglutarate. Isocitrate + NADP+ <=> Oxalosuccinate + NADPH + H+ (R01899, EC 1.1.1.42). Catalysed by isocitrate dehydrogenase: FAI37_20805. Then: Oxalosuccinate <=> 2-Oxoglutarate + CO2 (R00268, EC 1.1.1.42). Catalysed by isocitrate dehydrogenase: FAI37_20805. Alternatively: Isocitrate + NADP+ <=> 2-Oxoglutarate + CO2 + NADPH + H+ (R00267, EC 1.1.1.42). Catalysed by isocitrate dehydrogenase: FAI37_20805.

[Reaction sequence 14]
(1) L-Glutamate => L-Glutamyl 5-phosphate. ATP + L-Glutamate <=> ADP + L-Glutamyl 5-phosphate (R00239, EC 2.7.2.11). Catalysed by glutamate 5-kinase: proB (FAI37_02005).
(2) L-Glutamyl 5-phosphate => L-Glutamate 5-semialdehyde. L-Glutamate 5-semialdehyde + Orthophosphate + NADP+ <=> L-Glutamyl 5-phosphate + NADPH + H+ (R03313, EC 1.2.1.41). Catalysed by glutamate-5-semialdehyde dehydrogenase: proA (FAI37_02000).
(3) L-Glutamate 5-semialdehyde => (S)-1-Pyrroline-5-carboxylate. L-Glutamate 5-semialdehyde <=> (S)-1-Pyrroline-5-carboxylate + H2O (R03314). Non-enzymatic.
(4) (S)-1-Pyrroline-5-carboxylate => L-Proline. L-Proline + NADP+ <=> (S)-1-Pyrroline-5-carboxylate + NADPH + H+ (R01251, EC 1.5.1.2). Catalysed by pyrroline-5-carboxylate reductase: proC (FAI37_01815).

[Reaction sequence 15]
(1) Carbamoyl phosphate + L-Ornithine => L-Citrulline. Carbamoyl phosphate + L-Ornithine <=> Orthophosphate + L-Citrulline (R01398, EC 2.1.3.3). Catalysed by ornithine carbamoyltransferase: argF (FAI37_04015), argF (FAI37_04060).
(2) L-Citrulline + L-Aspartate => N-(L-Arginino)succinate. ATP + L-Citrulline + L-Aspartate <=> AMP + Diphosphate + N-(L-Arginino)succinate (R01954, EC 6.3.4.5). Catalysed by argininosuccinate synthase: argG (FAI37_09435).
(3) N-(L-Arginino)succinate => L-Arginine + Fumarate. N-(L-Arginino)succinate <=> Fumarate + L-Arginine (R01086, EC 4.3.2.1). Catalysed by argininosuccinate lyase: argH (FAI37_07400).

[Reaction sequence 16]
(1) L-Serine => O-Acetyl-L-serine. L-Serine + Acetyl-CoA <=> O-Acetyl-L-serine + CoA (R00586, EC 2.3.1.30). Catalysed by serine O-acetyltransferase: cysE (FAI37_05965).
(2) O-Acetyl-L-serine + Hydrogen sulfide => L-Cysteine. O-Acetyl-L-serine + Hydrogen sulfide <=> L-Cysteine + Acetate (R00897, EC 2.5.1.47). Catalysed by cysteine synthase: FAI37_01485, cysK (FAI37_13020).

[Reaction sequence 17]
(1) L-Serine + L-Homocysteine => L-Cystathionine. L-Serine + L-Homocysteine <=> L-Cystathionine + H2O (R01290, EC 4.2.1.22). Catalysed by cystathionine beta-synthase: FAI37_19835.
(2) L-Cystathionine => L-Cysteine. L-Cystathionine + H2O <=> L-Cysteine + Ammonia + 2-Oxobutanoate (R01001, EC 4.4.1.1). Catalysed by cystathionine gamma-lyase: FAI37_19840.

[Reaction sequence 18 (genes listed for only part of it)]
(1) L-Methionine => S-Adenosyl-L-methionine. Orthophosphate + Diphosphate + S-Adenosyl-L-methionine <=> ATP + L-Methionine + H2O (R00177, EC 2.5.1.6). Catalysed by S-adenosylmethionine synthetase: metK (FAI37_10620).
(2) S-Adenosyl-L-methionine => S-Adenosyl-L-homocysteine. Reaction R10404. No gene is listed for this step.
(3) S-Adenosyl-L-homocysteine => S-Ribosyl-L-homocysteine. S-Adenosyl-L-homocysteine + H2O <=> S-Ribosyl-L-homocysteine + Adenine (R00194, EC 3.2.2.9). Catalysed by adenosylhomocysteine nucleosidase: mtnN (FAI37_02605).
(4) S-Ribosyl-L-homocysteine => L-Homocysteine. S-Ribosyl-L-homocysteine <=> (S)-4,5-Dihydroxypentane-2,3-dione + L-Homocysteine (R01291, EC 4.4.1.21). Catalysed by S-ribosylhomocysteine lyase: luxS (FAI37_11715).
(5) L-Homocysteine => L-Cystathionine. Reaction R10305. No gene is listed for this step.
(6) L-Cystathionine => L-Cysteine. Reaction R01001 (FAI37_19840), as in step 2 of reaction sequence 17.

[Reaction sequence 19 (genes listed for only part of it)]
(1) Pyruvate => (R)-2-Methylmalate. Reaction R07399. No gene is listed for this step.
(2) (R)-2-Methylmalate => 2-Methylmaleate. (R)-2-Methylmalate <=> 2-Methylmaleate + H2O (R03896, EC 4.2.1.35). Catalysed by 3-isopropylmalate/(R)-2-methylmalate dehydratase large subunit: leuC (FAI37_03060); 3-isopropylmalate/(R)-2-methylmalate dehydratase small subunit: leuD (FAI37_03065).
(3) 2-Methylmaleate => D-erythro-3-Methylmalate. 2-Methylmaleate + H2O <=> D-erythro-3-Methylmalate (R03898, EC 4.2.1.35). Catalysed by 3-isopropylmalate/(R)-2-methylmalate dehydratase large subunit: leuC; 3-isopropylmalate/(R)-2-methylmalate dehydratase small subunit: leuD.
(4) D-erythro-3-Methylmalate => 2-Oxobutanoate. 2-Oxobutanoate + CO2 + NADH + H+ <=> D-erythro-3-Methylmalate + NAD+ (R00994, EC 1.1.1.85). Catalysed by 3-isopropylmalate dehydrogenase: leuB (FAI37_03055).

[Reaction sequence 20 (genes listed for only part of it)]
(1) D-Ribulose 5-phosphate + Formaldehyde <=> D-arabino-Hex-3-ulose 6-phosphate. Reaction R05338. No gene is listed for this step.
(2) D-arabino-Hex-3-ulose 6-phosphate <=> D-Fructose 6-phosphate. Reaction R05339. No gene is listed for this step.
(3) D-Fructose 6-phosphate <=> D-Fructose 1,6-bisphosphate. ATP + D-Fructose 6-phosphate <=> ADP + D-Fructose 1,6-bisphosphate (R00756, EC 2.7.1.11). Catalysed by 6-phosphofructokinase 1: pfkA (FAI37_07230); 6-phosphofructokinase 2: pfkB (FAI37_20205).
(4) D-Fructose 1,6-bisphosphate <=> D-Glyceraldehyde 3-phosphate. D-Fructose 1,6-bisphosphate <=> Glycerone phosphate + D-Glyceraldehyde 3-phosphate (R01068, EC 4.1.2.13). Catalysed by fructose-bisphosphate aldolase, class II: FAI37_04905, fbaA (FAI37_10750); fructose-bisphosphate aldolase, class I: fbaB (FAI37_14310).

[Further reactions]
  N-Acetyl-L-citrulline => L-Citrulline. N-Acetyl-L-citrulline + H2O <=> Acetate + L-Citrulline (R09107, EC 3.5.1.16). Catalysed by acetylornithine deacetylase: argE.
  L-Threonine => 2-Oxobutanoate. L-Threonine <=> 2-Oxobutanoate + Ammonia (R00996, EC 4.3.1.19). Catalysed by threonine dehydratase: ilvA (FAI37_07515), tdcB (FAI37_09650).
  O-Phospho-L-homoserine => L-Threonine. O-Phospho-L-homoserine + H2O <=> L-Threonine + Orthophosphate (R01466, EC 4.2.3.1). Catalysed by threonine synthase: thrC (FAI37_03305).
  Prephenate => L-Arogenate. Oxaloacetate + L-Arogenate <=> L-Aspartate + Prephenate (R01731, EC 2.6.1.57). Catalysed by aromatic-amino-acid transaminase: FAI37_05030.
  L-Arogenate => L-Phenylalanine. L-Arogenate <=> L-Phenylalanine + H2O + CO2 (R00691, EC 4.2.1.51). Catalysed by chorismate mutase / prephenate dehydratase: pheA.
  D-Ribose 5-phosphate => 5-Phospho-alpha-D-ribose 1-diphosphate. ATP + D-Ribose 5-phosphate <=> AMP + 5-Phospho-alpha-D-ribose 1-diphosphate (R01049, EC 2.7.6.1). Catalysed by ribose-phosphate pyrophosphokinase: FAI37_16285.
  L-Aspartate 4-semialdehyde => L-2,4-Diaminobutanoate. L-Glutamate + L-Aspartate 4-semialdehyde <=> 2-Oxoglutarate + L-2,4-Diaminobutanoate (R06977, EC 2.6.1.76). Catalysed by diaminobutyrate-2-oxoglutarate transaminase: FAI37_14250.
  3-Methyl-2-oxobutanoic acid => alpha-Isopropylmalate. alpha-Isopropylmalate + CoA <=> Acetyl-CoA + 3-Methyl-2-oxobutanoic acid + H2O (R01213, EC 2.3.3.13). Catalysed by 2-isopropylmalate synthase: leuA (FAI37_03050), leuA (FAI37_11725).
  alpha-Isopropylmalate => (2R,3S)-3-Isopropylmalate. (2R,3S)-3-Isopropylmalate <=> alpha-Isopropylmalate (R10170, EC 4.2.1.33). Catalysed by 3-isopropylmalate/(R)-2-methylmalate dehydratase large subunit: leuC; 3-isopropylmalate/(R)-2-methylmalate dehydratase small subunit: leuD.
  (2R,3S)-3-Isopropylmalate => 4-Methyl-2-oxopentanoate. (2R,3S)-3-Isopropylmalate + NAD+ <=> 4-Methyl-2-oxopentanoate + CO2 + NADH + H+ (R10052, EC 1.1.1.85). Catalysed by 3-isopropylmalate dehydrogenase: leuB.
  L-Aspartate <=> Oxaloacetate. L-Aspartate + 2-Oxoglutarate <=> Oxaloacetate + L-Glutamate (R00355, EC 2.6.1.1). Catalysed by aspartate aminotransferase: FAI37_21875.
  L-Aspartate => L-Asparagine. ATP + L-Aspartate + Ammonia <=> AMP + Diphosphate + L-Asparagine (R00483, EC 6.3.1.1). Catalysed by aspartate--ammonia ligase: asnA (FAI37_06835).
  L-Aspartate => L-Asparagine. ATP + L-Aspartate + L-Glutamine + H2O <=> AMP + Diphosphate + L-Asparagine + L-Glutamate (R00578, EC 6.3.5.4). Catalysed by asparagine synthase (glutamine-hydrolysing): FAI37_00340.
  L-Glutamate => L-Glutamine. ATP + L-Glutamate + Ammonia <=> ADP + Orthophosphate + L-Glutamine (R00253, EC 6.3.1.2). Catalysed by glutamine synthetase: FAI37_06990.
  L-Glutamine => L-Glutamate. 2 L-Glutamate + NADP+ <=> L-Glutamine + 2-Oxoglutarate + NADPH + H+ (R00114, EC 1.4.1.13). Catalysed by glutamate synthase (NADPH) large chain: gltB (FAI37_09180); glutamate synthase (NADPH) small chain: FAI37_09175.
  L-Threonine <=> Glycine. L-Threonine <=> Glycine + Acetaldehyde (R00751, EC 4.1.2.48). Catalysed by threonine aldolase: ltaE (FAI37_22155).
  Glycine <=> L-Serine. 5,10-Methylenetetrahydrofolate + Glycine + H2O <=> Tetrahydrofolate + L-Serine (R00945, EC 2.1.2.1). Catalysed by glycine hydroxymethyltransferase: FAI37_12460.
  L-Serine => Pyruvate. L-Serine <=> Pyruvate + Ammonia (R00220, EC 4.3.1.17, 4.3.1.19). Catalysed by L-serine dehydratase: FAI37_11195, sdaA (FAI37_15875); threonine dehydratase: ilvA, tdcB.
  2-Oxoglutarate <=> L-Glutamate. L-Alanine + 2-Oxoglutarate <=> Pyruvate + L-Glutamate (R00258, EC 2.6.1.2). Catalysed by alanine-synthesizing transaminase: FAI37_13610.
  (S)-1-Pyrroline-5-carboxylate => L-Proline. L-Proline + NAD+ <=> (S)-1-Pyrroline-5-carboxylate + NADH + H+ (R01248, EC 1.5.1.2). Catalysed by pyrroline-5-carboxylate reductase: proC.
  O-Phospho-L-serine => L-Cysteine. O-Phospho-L-serine + Hydrogen sulfide <=> L-Cysteine + Orthophosphate (R07274, EC 2.5.1.47). Catalysed by cysteine synthase: FAI37_01485, cysK.
  O-Acetyl-L-serine => S-Sulfo-L-cysteine. O-Acetyl-L-serine + Thiosulfate <=> S-Sulfo-L-cysteine + Acetate (R03132, EC 2.5.1.144). Catalysed by S-sulfo-L-cysteine synthase (O-acetyl-L-serine-dependent): cysM (FAI37_12990).
  L-Histidinol => L-Histidine. L-Histidinol + 2 NAD+ + H2O <=> L-Histidine + 2 NADH + 2 H+ (R01158, EC 1.1.1.23). Catalysed by histidinol dehydrogenase: hisD.
  L-Leucine <=> 4-Methyl-2-oxopentanoate. L-Leucine + 2-Oxoglutarate <=> 4-Methyl-2-oxopentanoate + L-Glutamate (R01090, EC 2.6.1.42). Catalysed by branched-chain amino acid aminotransferase: ilvE.

The pathway described above: Biosynthesis of amino acids - Enterobacter bugandensis
KEGG pathway ebg01230
Class: Pathway map

[Modules complete in this genome]
  Valine/isoleucine biosynthesis, pyruvate => valine / 2-oxobutanoate => isoleucine (M00019)
  Serine biosynthesis, glycerate-3P => serine (M00020)
  Cysteine biosynthesis, serine => cysteine (M00021)
  Shikimate pathway, phosphoenolpyruvate + erythrose-4P => chorismate (M00022)
  Tryptophan biosynthesis, chorismate => tryptophan (M00023)
  Phenylalanine biosynthesis, chorismate => phenylpyruvate => phenylalanine (M00024)
  Tyrosine biosynthesis, chorismate => HPP => tyrosine (M00025)
  Histidine biosynthesis, PRPP => histidine (M00026)
  Ornithine biosynthesis, glutamate => ornithine (M00028)
  Cysteine biosynthesis, homocysteine + serine => cysteine (M00338)
  Citrate cycle, first carbon oxidation, oxaloacetate => 2-oxoglutarate (M00010)
  Glycolysis, core module involving three-carbon compounds (M00002)
  PRPP biosynthesis, ribose-5P => PRPP (M00005)
  Pentose phosphate pathway, non-oxidative phase, fructose-6P => ribose-5P (M00007)
  Proline biosynthesis, glutamate => proline (M00015)
  Lysine biosynthesis, succinyl-DAP pathway, aspartate => lysine (M00016)
  Methionine biosynthesis, aspartate => homoserine => methionine (M00017)
  Threonine biosynthesis, aspartate => homoserine => threonine (M00018)
  Isoleucine biosynthesis, threonine => 2-oxobutanoate => isoleucine (M00570)
  Leucine biosynthesis, 2-oxoisovalerate => 2-oxoisocaproate (M00432)
  Arginine biosynthesis, ornithine => arginine (M00844)
